# Valine, leucine and isoleucine degradation - Staphylococcus aureus subsp. aureus VC40
KEGG pathway suv00280
Organism: Staphylococcus aureus subsp. aureus VC40 (Prokaryotes > Bacteria > Bacilli > Staphylococcus)
The steps and any description are KEGG's general ones. This genome's genes are matched to them by orthology.
Class: Metabolism > Amino acid metabolism

## Reactions
* L-Leucine <=> 4-Methyl-2-oxopentanoate. L-Leucine + 2-Oxoglutarate <=> 4-Methyl-2-oxopentanoate + L-Glutamate (R01090, EC 2.6.1.42). Catalysed by branched-chain amino acid aminotransferase: SAVC_02360.
* 4-Methyl-2-oxopentanoate + Thiamin diphosphate => 3-Methyl-1-hydroxybutyl-ThPP. 4-Methyl-2-oxopentanoate + Thiamin diphosphate <=> 3-Methyl-1-hydroxybutyl-ThPP + CO2 (R07601, EC 1.2.4.4). Catalysed by 2-oxoisovalerate dehydrogenase E1 component subunit alpha: SAVC_06835; 2-oxoisovalerate dehydrogenase E1 component subunit beta: SAVC_06830.
* 3-Methyl-1-hydroxybutyl-ThPP + Enzyme N6-(lipoyl)lysine <=> [Dihydrolipoyllysine-residue (2-methylpropanoyl)transferase] S-(3-methylbutanoyl)dihydrolipoyllysine + Thiamin diphosphate (R07602, EC 1.2.4.4). Catalysed by 2-oxoisovalerate dehydrogenase E1 component subunit alpha: SAVC_06835; 2-oxoisovalerate dehydrogenase E1 component subunit beta: SAVC_06830.
* [Dihydrolipoyllysine-residue (2-methylpropanoyl)transferase] S-(3-methylbutanoyl)dihydrolipoyllysine => 3-Methylbutanoyl-CoA + Enzyme N6-(dihydrolipoyl)lysine. 3-Methylbutanoyl-CoA + Enzyme N6-(dihydrolipoyl)lysine <=> CoA + [Dihydrolipoyllysine-residue (2-methylpropanoyl)transferase] S-(3-methylbutanoyl)dihydrolipoyllysine (R04097, EC 2.3.1.168). Catalysed by 2-oxoisovalerate dehydrogenase E2 component (dihydrolipoyl transacylase): SAVC_06825.
* Enzyme N6-(dihydrolipoyl)lysine => Enzyme N6-(lipoyl)lysine. Enzyme N6-(dihydrolipoyl)lysine + NAD+ <=> Enzyme N6-(lipoyl)lysine + NADH + H+ (R07618, EC 1.8.1.4). Catalysed by dihydrolipoyl dehydrogenase: SAVC_04640, SAVC_06840.
* 3-Methyl-2-oxobutanoic acid + Thiamin diphosphate => 2-Methyl-1-hydroxypropyl-ThPP. 3-Methyl-2-oxobutanoic acid + Thiamin diphosphate <=> 2-Methyl-1-hydroxypropyl-ThPP + CO2 (R07599, EC 1.2.4.4). Catalysed by 2-oxoisovalerate dehydrogenase E1 component subunit alpha: SAVC_06835; 2-oxoisovalerate dehydrogenase E1 component subunit beta: SAVC_06830.
* 2-Methyl-1-hydroxypropyl-ThPP + Enzyme N6-(lipoyl)lysine <=> [Dihydrolipoyllysine-residue (2-methylpropanoyl)transferase] S-(2-methylpropanoyl)dihydrolipoyllysine + Thiamin diphosphate (R07600, EC 1.2.4.4). Catalysed by 2-oxoisovalerate dehydrogenase E1 component subunit alpha: SAVC_06835; 2-oxoisovalerate dehydrogenase E1 component subunit beta: SAVC_06830.
* (S)-3-Methyl-2-oxopentanoic acid + Thiamin diphosphate => 2-Methyl-1-hydroxybutyl-ThPP. (S)-3-Methyl-2-oxopentanoic acid + Thiamin diphosphate <=> 2-Methyl-1-hydroxybutyl-ThPP + CO2 (R07603, EC 1.2.4.4). Catalysed by 2-oxoisovalerate dehydrogenase E1 component subunit alpha: SAVC_06835; 2-oxoisovalerate dehydrogenase E1 component subunit beta: SAVC_06830.
* Enzyme N6-(lipoyl)lysine + 2-Methyl-1-hydroxybutyl-ThPP => [Dihydrolipoyllysine-residue (2-methylpropanoyl)transferase] S-(2-methylbutanoyl)dihydrolipoyllysine + Thiamin diphosphate. 2-Methyl-1-hydroxybutyl-ThPP + Enzyme N6-(lipoyl)lysine <=> [Dihydrolipoyllysine-residue (2-methylpropanoyl)transferase] S-(2-methylbutanoyl)dihydrolipoyllysine + Thiamin diphosphate (R07604, EC 1.2.4.4). Catalysed by 2-oxoisovalerate dehydrogenase E1 component subunit alpha: SAVC_06835; 2-oxoisovalerate dehydrogenase E1 component subunit beta: SAVC_06830.
* [Dihydrolipoyllysine-residue (2-methylpropanoyl)transferase] S-(2-methylbutanoyl)dihydrolipoyllysine => (S)-2-Methylbutanoyl-CoA + Enzyme N6-(dihydrolipoyl)lysine. (S)-2-Methylbutanoyl-CoA + Enzyme N6-(dihydrolipoyl)lysine <=> CoA + [Dihydrolipoyllysine-residue (2-methylpropanoyl)transferase] S-(2-methylbutanoyl)dihydrolipoyllysine (R03174, EC 2.3.1.168). Catalysed by 2-oxoisovalerate dehydrogenase E2 component (dihydrolipoyl transacylase): SAVC_06825.
* 2-Methylacetoacetyl-CoA => Propanoyl-CoA + Acetyl-CoA. Propanoyl-CoA + Acetyl-CoA <=> CoA + 2-Methylacetoacetyl-CoA (R00927, EC 2.3.1.16). Catalysed by acetyl-CoA acyltransferase: SAVC_00895.
* Acetyl-CoA <=> Acetoacetyl-CoA. 2 Acetyl-CoA <=> CoA + Acetoacetyl-CoA (R00238, EC 2.3.1.16, 2.3.1.9). Catalysed by acetyl-CoA C-acetyltransferase: SAVC_01520, SAVC_02465; acetyl-CoA acyltransferase: SAVC_00895.
* Acetyl-CoA + Acetoacetyl-CoA => (S)-3-Hydroxy-3-methylglutaryl-CoA. (S)-3-Hydroxy-3-methylglutaryl-CoA + CoA <=> Acetyl-CoA + H2O + Acetoacetyl-CoA (R01978, EC 2.3.3.10). Catalysed by hydroxymethylglutaryl-CoA synthase: SAVC_11610.
* [Dihydrolipoyllysine-residue (2-methylpropanoyl)transferase] S-(2-methylpropanoyl)dihydrolipoyllysine => 2-Methylpropanoyl-CoA + Enzyme N6-(dihydrolipoyl)lysine. 2-Methylpropanoyl-CoA + Enzyme N6-(dihydrolipoyl)lysine <=> CoA + [Dihydrolipoyllysine-residue (2-methylpropanoyl)transferase] S-(2-methylpropanoyl)dihydrolipoyllysine (R02662, EC 2.3.1.168). Catalysed by 2-oxoisovalerate dehydrogenase E2 component (dihydrolipoyl transacylase): SAVC_06825.
* (S)-Methylmalonate semialdehyde => Methylmalonate. (S)-Methylmalonate semialdehyde + NAD+ + H2O <=> Methylmalonate + NADH + H+ (R03869, EC 1.2.1.3). Catalysed by aldehyde dehydrogenase (NAD+): SAVC_00605, SAVC_09485.
* L-Valine <=> 3-Methyl-2-oxobutanoic acid. L-Valine + 2-Oxoglutarate <=> 3-Methyl-2-oxobutanoic acid + L-Glutamate (R01214, EC 2.6.1.42). Catalysed by branched-chain amino acid aminotransferase: SAVC_02360.
* L-Isoleucine <=> (S)-3-Methyl-2-oxopentanoic acid. L-Isoleucine + 2-Oxoglutarate <=> (S)-3-Methyl-2-oxopentanoic acid + L-Glutamate (R02199, EC 2.6.1.42). Catalysed by branched-chain amino acid aminotransferase: SAVC_02360.
